hydroxycinnamate sugar acid ester biosynthesis in an organism or community that the file does not name
Subsystem of MAG4 (Sahak212/metabolic_models), a genome-scale metabolic model of an organism or community that the file does not name. It holds 6 reactions and 5 genes.

1. 4-Coumarate:CoA ligase (AMP-forming), EC 6.2.1.12
   ATP + CoA + 4-Coumarate -> PPi + H+ + AMP + 4-Coumaroyl-CoA  (cytosol)
   Genes: contig_4_25535_27625

2. Caffeate:CoA ligase (AMP-forming), EC 6.2.1.12
   ATP + CoA + Caffeate -> PPi + H+ + AMP + Caffeoyl-CoA  (cytosol)
   Genes: contig_4_25535_27625

3. Ferulate:CoA ligase (AMP-forming), EC 6.2.1.34
   ATP + CoA + Ferulate -> PPi + H+ + AMP + Feruloyl-CoA  (cytosol)
   Genes: contig_1_38760_37165 or contig_2_708252_709658 or contig_2_866270_867724 or contig_3_343738_345120 or contig_4_25535_27625

4. Sinapate:CoA ligase (AMP-forming), EC 6.2.1.12
   ATP + CoA + Sinapate -> PPi + H+ + AMP + Sinapoyl-CoA  (cytosol)
   Genes: contig_4_25535_27625

5. trans-Cinnamate:CoA ligase (AMP-forming), EC 6.2.1.12
   ATP + CoA + (E)-Cinnamate -> PPi + H+ + AMP + Cinnamoyl-CoA  (cytosol)
   Genes: contig_4_25535_27625

6. 4-coumarate:CoA ligase (AMP-forming), EC 6.2.1.12
   ATP + CoA + 5-Hydroxyferulate -> PPi + AMP + 5-Hydroxyferuloyl-CoA  (cytosol)
   Genes: contig_4_25535_27625

Genes: contig_4_25535_27625, contig_1_38760_37165, contig_2_708252_709658, contig_2_866270_867724, contig_3_343738_345120